59505.5 (emmamglass/ProbioticsAndWomensHealth): Tryptophan metabolism
Organism: Actinotignum schaalii
5 reactions and 4 genes.
The model file names no subsystems; reactions are grouped by the subsystem or pathway that their identifiers have in BiGG, VMH, KEGG or MetaCyc, so a group may be only a fragment of its pathway.
The model names genes by KEGG entries, such as sufl:FIL70_14010. These are probably homologs, not this organism's own genes.

1. 2-Aminomuconate Aminohydrolase, EC 3.5.99.5
   o-Aminomuconate + H2O -> 4-Oxalocrotonate + NH3  (cytosol)
   Genes: sufl:FIL70_14010

2. Indole Acetamide Hydrolase, EC 3.5.1.4
   Indole-3-acetamide + H2O -> Indoleacetate + NH3  (cytosol)
   Genes: lagg:B0E33_10030 or asg:FB03_07940 or vei:Veis_0353

3. L-tryptophan:oxygen 2,3-oxidoreductase (decyclizing), EC 1.13.11.11, 1.13.11.52
   O2 + L-Tryptophan -> N-Formylkynurenine  (cytosol)

4. Formylkynurenine hydrolase, EC 3.7.1.3
   H2O + N-Formylkynurenine -> L-Alanine + H+ + Formylanthranilate  (cytosol)

5. N-Formylanthranilate amidohydrolase, EC 3.5.1.9
   Formylanthranilate + H2O <-> Formate + H+ + Anthranilate  (cytosol)